Biosynthesis of cofactors - Methanosarcina sp. MTP4
KEGG pathway metm01240
Organism: Methanosarcina sp. MTP4 (Prokaryotes > Archaea > Methanobacteriota > Methanosarcina)
Genes are placed on KEGG's reference pathway by orthology. The organism may not use every step.
Class: Pathway map

[2-Oxocarboxylic acid chain extension, 2-oxoglutarate => 2-oxoadipate => 2-oxopimelate => 2-oxosuberate (module M00608, complete in this genome)]
1) 2-Oxoglutarate + Acetyl-CoA => (R)-2-Hydroxybutane-1,2,4-tricarboxylate. Acetyl-CoA + H2O + 2-Oxoglutarate <=> (R)-2-Hydroxybutane-1,2,4-tricarboxylate + CoA (R00271, EC 2.3.3.14). Catalysed by methanogen homocitrate synthase: MSMTP_1363.
2) (R)-2-Hydroxybutane-1,2,4-tricarboxylate => (Z)-But-1-ene-1,2,4-tricarboxylate. (R)-2-Hydroxybutane-1,2,4-tricarboxylate <=> (Z)-But-1-ene-1,2,4-tricarboxylate + H2O (R03444, EC 4.2.1.114). Catalysed by methanogen homoaconitase large subunit: MSMTP_2281; methanogen homoaconitase small subunit: MSMTP_0731.
3) (Z)-But-1-ene-1,2,4-tricarboxylate => Homoisocitrate. Homoisocitrate <=> (Z)-But-1-ene-1,2,4-tricarboxylate + H2O (R04371, EC 4.2.1.114). Catalysed by methanogen homoaconitase large subunit: MSMTP_2281; methanogen homoaconitase small subunit: MSMTP_0731.
- Alternative to steps 2-3: (R)-2-Hydroxybutane-1,2,4-tricarboxylate <=> Homoisocitrate (R09720, EC 4.2.1.114). Catalysed by methanogen homoaconitase large subunit: MSMTP_2281; methanogen homoaconitase small subunit: MSMTP_0731.
4) Homoisocitrate => 2-Oxoadipate. Homoisocitrate + NAD+ <=> 2-Oxoadipate + CO2 + NADH + H+ (R01934, EC 1.1.1.87). Catalysed by methanogen homoisocitrate dehydrogenase: MSMTP_0734.
5) 2-Oxoadipate + Acetyl-CoA => (R)-(Homo)2-citrate. 2-Oxoadipate + Acetyl-CoA + H2O <=> (R)-(Homo)2-citrate + CoA (R08331, EC 2.3.3.-). Catalysed by methanogen homocitrate synthase: MSMTP_1363.
6) (R)-(Homo)2-citrate => cis-(Homo)2-aconitate. (R)-(Homo)2-citrate <=> cis-(Homo)2-aconitate + H2O (R10392, EC 4.2.1.114). Catalysed by methanogen homoaconitase large subunit: MSMTP_2281; methanogen homoaconitase small subunit: MSMTP_0731.
7) cis-(Homo)2-aconitate => (-)-threo-Iso(homo)2-citrate. cis-(Homo)2-aconitate + H2O <=> (-)-threo-Iso(homo)2-citrate (R10393, EC 4.2.1.114). Catalysed by methanogen homoaconitase large subunit: MSMTP_2281; methanogen homoaconitase small subunit: MSMTP_0731.
- Alternative to steps 6-7: (R)-(Homo)2-citrate <=> (-)-threo-Iso(homo)2-citrate (R10391, EC 4.2.1.114). Catalysed by methanogen homoaconitase large subunit: MSMTP_2281; methanogen homoaconitase small subunit: MSMTP_0731.
8) (-)-threo-Iso(homo)2-citrate => 2-Oxopimelate. (-)-threo-Iso(homo)2-citrate + NAD+ <=> 2-Oxopimelate + CO2 + NADH + H+ (R08214, EC 1.1.1.-). Catalysed by methanogen homoisocitrate dehydrogenase: MSMTP_0734.
9) 2-Oxopimelate + Acetyl-CoA => (R)-(Homo)3-citrate. 2-Oxopimelate + Acetyl-CoA + H2O <=> (R)-(Homo)3-citrate + CoA (R08332, EC 2.3.3.-). Catalysed by methanogen homocitrate synthase: MSMTP_1363.
10) (R)-(Homo)3-citrate => cis-(Homo)3-aconitate. (R)-(Homo)3-citrate <=> cis-(Homo)3-aconitate + H2O (R10395, EC 4.2.1.114). Catalysed by methanogen homoaconitase large subunit: MSMTP_2281; methanogen homoaconitase small subunit: MSMTP_0731.
11) cis-(Homo)3-aconitate => (-)-threo-Iso(homo)3-citrate. cis-(Homo)3-aconitate + H2O <=> (-)-threo-Iso(homo)3-citrate (R10396, EC 4.2.1.114). Catalysed by methanogen homoaconitase large subunit: MSMTP_2281; methanogen homoaconitase small subunit: MSMTP_0731.
- Alternative to steps 10-11: (R)-(Homo)3-citrate <=> (-)-threo-Iso(homo)3-citrate (R10394, EC 4.2.1.114). Catalysed by methanogen homoaconitase large subunit: MSMTP_2281; methanogen homoaconitase small subunit: MSMTP_0731.
12) (-)-threo-Iso(homo)3-citrate => 2-Oxosuberate. (-)-threo-Iso(homo)3-citrate + NAD+ <=> 2-Oxosuberate + CO2 + NADH + H+ (R08215, EC 1.1.1.-). Catalysed by methanogen homoisocitrate dehydrogenase: MSMTP_0734.

[De novo pyrimidine biosynthesis, glutamine (+ PRPP) => UMP (module M00051, complete in this genome)]
1) L-Glutamine => Carbamoyl phosphate. 2 ATP + L-Glutamine + HCO3- + H2O <=> 2 ADP + Orthophosphate + L-Glutamate + Carbamoyl phosphate (R00575, EC 6.3.5.5). Catalysed by carbamoyl-phosphate synthase large subunit: MSMTP_1433; carbamoyl-phosphate synthase small subunit: MSMTP_1434.
2) Carbamoyl phosphate => N-Carbamoyl-L-aspartate. Carbamoyl phosphate + L-Aspartate <=> Orthophosphate + N-Carbamoyl-L-aspartate (R01397, EC 2.1.3.2). Catalysed by aspartate carbamoyltransferase catalytic subunit: MSMTP_0199; aspartate carbamoyltransferase regulatory subunit: MSMTP_0198.
3) N-Carbamoyl-L-aspartate => (S)-Dihydroorotate. (S)-Dihydroorotate + H2O <=> N-Carbamoyl-L-aspartate (R01993, EC 3.5.2.3). Catalysed by dihydroorotase: MSMTP_2585.
4) (S)-Dihydroorotate => Orotate. (S)-Dihydroorotate + NAD+ <=> Orotate + H+ + NADH (R01869, EC 1.3.1.14). Catalysed by dihydroorotate dehydrogenase electron transfer subunit: MSMTP_2881; dihydroorotate dehydrogenase (NAD+) catalytic subunit: MSMTP_2882.
5) Orotate + 5-Phospho-alpha-D-ribose 1-diphosphate => Orotidine 5'-phosphate. Orotidine 5'-phosphate + Diphosphate <=> Orotate + 5-Phospho-alpha-D-ribose 1-diphosphate (R01870, EC 2.4.2.10). Catalysed by orotate phosphoribosyltransferase: MSMTP_1152.
6) Orotidine 5'-phosphate => UMP. Orotidine 5'-phosphate <=> UMP + CO2 (R00965, EC 4.1.1.23). Catalysed by orotidine-5'-phosphate decarboxylase: MSMTP_2516.

[F420 biosynthesis, archaea (module M00378, complete in this genome)]
1) 5-Amino-6-(1-D-ribitylamino)uracil => 5-Amino-5-(4-hydroxybenzyl)-6-(D-ribitylimino)-5,6-dihydrouracil. 5-Amino-6-(1-D-ribitylamino)uracil + L-Tyrosine + S-Adenosyl-L-methionine <=> 5-Amino-5-(4-hydroxybenzyl)-6-(D-ribitylimino)-5,6-dihydrouracil + Iminoglycine + L-Methionine + 5'-Deoxyadenosine (R12161, EC 2.5.1.147). Catalysed by 5-amino-6-(D-ribitylamino)uracil---L-tyrosine 4-hydroxyphenyl transferase: MSMTP_0957, MSMTP_0958.
2) 5-Amino-5-(4-hydroxybenzyl)-6-(D-ribitylimino)-5,6-dihydrouracil => 7,8-Didemethyl-8-hydroxy-5-deazariboflavin. 5-Amino-5-(4-hydroxybenzyl)-6-(D-ribitylimino)-5,6-dihydrouracil + S-Adenosyl-L-methionine <=> 7,8-Didemethyl-8-hydroxy-5-deazariboflavin + Ammonia + L-Methionine + 5'-Deoxyadenosine (R12162, EC 4.3.1.32). Catalysed by 7,8-didemethyl-8-hydroxy-5-deazariboflavin synthase: MSMTP_0959.
3) New starting compound: (2S)-2-Phospholactate => (2S)-Lactyl-2-diphospho-5'-guanosine. (2S)-2-Phospholactate + GTP <=> (2S)-Lactyl-2-diphospho-5'-guanosine + Diphosphate (R09397, EC 2.7.7.68). Catalysed by 2-phospho-L-lactate/phosphoenolpyruvate guanylyltransferase: MSMTP_0956.
4) (2S)-Lactyl-2-diphospho-5'-guanosine + 7,8-Didemethyl-8-hydroxy-5-deazariboflavin => Coenzyme F420-0. 7,8-Didemethyl-8-hydroxy-5-deazariboflavin + (2S)-Lactyl-2-diphospho-5'-guanosine <=> Coenzyme F420-0 + GMP (R09398, EC 2.7.8.28). Catalysed by LPPG:FO 2-phospho-L-lactate transferase: MSMTP_2712.
5) Coenzyme F420-0 => Coenzyme F420-1. Coenzyme F420-0 + GTP + L-Glutamate <=> Coenzyme F420-1 + GDP + Orthophosphate (R09399, EC 6.3.2.31). Catalysed by coenzyme F420-0:L-glutamate ligase / coenzyme F420-1:gamma-L-glutamate ligase: MSMTP_3136.
6) Coenzyme F420-1 => Coenzyme F420. Coenzyme F420-1 + GTP + L-Glutamate <=> Coenzyme F420 + GDP + Orthophosphate (R09400, EC 6.3.2.34). Catalysed by coenzyme F420-0:L-glutamate ligase / coenzyme F420-1:gamma-L-glutamate ligase: MSMTP_3136.

[Methanofuran biosynthesis (module M00935, complete in this genome)]
1) D-Glyceraldehyde 3-phosphate => (5-Formylfuran-3-yl)methyl phosphate. (5-Formylfuran-3-yl)methyl phosphate + Orthophosphate + 2 H2O <=> 2 D-Glyceraldehyde 3-phosphate (R10935, EC 4.2.3.153). Catalysed by (5-formylfuran-3-yl)methyl phosphate synthase: MSMTP_0219.
2) (5-Formylfuran-3-yl)methyl phosphate => [5-(Aminomethyl)furan-3-yl]methyl phosphate. (5-Formylfuran-3-yl)methyl phosphate + L-Alanine <=> [5-(Aminomethyl)furan-3-yl]methyl phosphate + Pyruvate (R11038, EC 2.6.1.108). Catalysed by (5-formylfuran-3-yl)methyl phosphate transaminase: MSMTP_2810.
3) [5-(Aminomethyl)furan-3-yl]methyl phosphate => [5-(Aminomethyl)furan-3-yl]methyl diphosphate. [5-(Aminomethyl)furan-3-yl]methyl phosphate + ATP <=> [5-(Aminomethyl)furan-3-yl]methyl diphosphate + ADP (R11039, EC 2.7.4.31). Catalysed by 5-(aminomethyl)-3-furanmethanol phosphate kinase: MSMTP_0945.
4) New starting compound: L-Tyrosine => Tyramine. L-Tyrosine <=> Tyramine + CO2 (R00736, EC 4.1.1.25). Catalysed by tyrosine decarboxylase / aspartate 1-decarboxylase: MSMTP_3249.
5) Tyramine => gamma-Glutamyltyramine. ATP + Tyramine + L-Glutamate <=> ADP + Orthophosphate + gamma-Glutamyltyramine (R10902, EC 6.3.4.24). Catalysed by tyramine---L-glutamate ligase: MSMTP_0947.
6) [5-(Aminomethyl)furan-3-yl]methyl diphosphate + gamma-Glutamyltyramine => (4-{4-[2-(gamma-L-Glutamylamino)ethyl]phenoxymethyl}furan-2-yl)methanamine. [5-(Aminomethyl)furan-3-yl]methyl diphosphate + gamma-Glutamyltyramine <=> (4-{4-[2-(gamma-L-Glutamylamino)ethyl]phenoxymethyl}furan-2-yl)methanamine + Diphosphate (R11040, EC 2.5.1.131). Catalysed by (4-(4-[2-(gamma-L-glutamylamino)ethyl]phenoxymethyl)furan-2-yl)methanamine synthase: MSMTP_0946.

[Pyrimidine ribonucleotide biosynthesis, UMP => UDP/UTP,CDP/CTP (module M00052, complete in this genome)]
1) UMP <=> UDP. ATP + UMP <=> ADP + UDP (R00158, EC 2.7.4.22). Catalysed by uridylate kinase: MSMTP_2956.
2) UDP <=> UTP. ATP + UDP <=> ADP + UTP (R00156, EC 2.7.4.6). Catalysed by nucleoside-diphosphate kinase: MSMTP_0995.
3) UTP => CTP. ATP + UTP + Ammonia <=> ADP + Orthophosphate + CTP (R00571, EC 6.3.4.2). Catalysed by CTP synthase: MSMTP_1181. Alternatively: ATP + UTP + L-Glutamine + H2O <=> ADP + Orthophosphate + CTP + L-Glutamate (R00573, EC 6.3.4.2). Catalysed by CTP synthase: MSMTP_1181.
4) CTP <=> CDP. ATP + CDP <=> ADP + CTP (R00570, EC 2.7.4.6). Catalysed by nucleoside-diphosphate kinase: MSMTP_0995.

[Molybdenum cofactor biosynthesis, GTP => molybdenum cofactor (module M00880, complete in this genome)]
1) GTP => (8S)-3',8-Cyclo-7,8-dihydroguanosine 5'-triphosphate. GTP + S-Adenosyl-L-methionine + Reduced acceptor <=> (8S)-3',8-Cyclo-7,8-dihydroguanosine 5'-triphosphate + 5'-Deoxyadenosine + L-Methionine + Acceptor (R09394, EC 4.1.99.22). Catalysed by GTP 3',8-cyclase: MSMTP_3162.
2) (8S)-3',8-Cyclo-7,8-dihydroguanosine 5'-triphosphate => Precursor Z. (8S)-3',8-Cyclo-7,8-dihydroguanosine 5'-triphosphate + H2O <=> Precursor Z + Diphosphate (R11372, EC 4.6.1.17). Catalysed by cyclic pyranopterin monophosphate synthase: MSMTP_0872.
3) Precursor Z => Molybdopterin. Precursor Z + 2 Thiocarboxy-[sulfur-carrier protein] <=> Molybdopterin + 2 Sulfur-carrier protein (R09395, EC 2.8.1.12). Catalysed by molybdopterin synthase catalytic subunit: MSMTP_1370.
4) Molybdopterin => Adenylated molybdopterin. ATP + Molybdopterin <=> Diphosphate + Adenylated molybdopterin (R09726, EC 2.7.7.75). Catalysed by molybdopterin adenylyltransferase: MSMTP_3094.
5) Adenylated molybdopterin => Molybdoenzyme molybdenum cofactor. Adenylated molybdopterin + Molybdate <=> Molybdoenzyme molybdenum cofactor + AMP + H2O (R09735, EC 2.10.1.1). Catalysed by molybdopterin molybdotransferase: MSMTP_0287, MSMTP_0523.

[Thiamine biosynthesis, archaea, AIR (+ NAD+) => TMP/TPP (module M00896, complete in this genome)]
1) Glycine + NAD+ => ADP-5-ethyl-4-methylthiazole-2-carboxylate. NAD+ + Glycine + Hydrogen sulfide <=> Nicotinamide + ADP-5-ethyl-4-methylthiazole-2-carboxylate + 3 H2O (R12026, EC 2.4.2.59). Catalysed by sulfide-dependent adenosine diphosphate thiazole synthase: MSMTP_1119.
2) ADP-5-ethyl-4-methylthiazole-2-carboxylate => 2-(2-Carboxy-4-methylthiazol-5-yl)ethyl phosphate. Reaction R10711. No gene is listed for this step.
3) New starting compound: Aminoimidazole ribotide => 4-Amino-2-methyl-5-(phosphooxymethyl)pyrimidine. Aminoimidazole ribotide + S-Adenosyl-L-methionine <=> 4-Amino-2-methyl-5-(phosphooxymethyl)pyrimidine + 5'-Deoxyadenosine + L-Methionine + Formate + CO (R03472, EC 4.1.99.17). Catalysed by phosphomethylpyrimidine synthase: MSMTP_0308, MSMTP_1134.
4) 4-Amino-2-methyl-5-(phosphooxymethyl)pyrimidine => 4-Amino-5-hydroxymethyl-2-methylpyrimidine diphosphate. ATP + 4-Amino-2-methyl-5-(phosphooxymethyl)pyrimidine <=> ADP + 4-Amino-5-hydroxymethyl-2-methylpyrimidine diphosphate (R04509, EC 2.7.4.7). Catalysed by hydroxymethylpyrimidine kinase / phosphomethylpyrimidine kinase / thiamine-phosphate diphosphorylase: MSMTP_2342.
5) 4-Amino-5-hydroxymethyl-2-methylpyrimidine diphosphate + 2-(2-Carboxy-4-methylthiazol-5-yl)ethyl phosphate => Thiamin monophosphate. 4-Amino-5-hydroxymethyl-2-methylpyrimidine diphosphate + 2-(2-Carboxy-4-methylthiazol-5-yl)ethyl phosphate <=> Thiamin monophosphate + Diphosphate + CO2 (R10712, EC 2.5.1.3). Catalysed by thiamine-phosphate pyrophosphorylase: MSMTP_0612; hydroxymethylpyrimidine kinase / phosphomethylpyrimidine kinase / thiamine-phosphate diphosphorylase: MSMTP_2342.
6) Thiamin monophosphate => Thiamin diphosphate. ATP + Thiamin monophosphate <=> ADP + Thiamin diphosphate (R00617, EC 2.7.4.16). Catalysed by thiamine-monophosphate kinase: MSMTP_3192.

[Adenine ribonucleotide biosynthesis, IMP => ADP,ATP (module M00049, complete in this genome)]
1) IMP => N6-(1,2-Dicarboxyethyl)-AMP. GTP + IMP + L-Aspartate <=> GDP + Orthophosphate + N6-(1,2-Dicarboxyethyl)-AMP (R01135, EC 6.3.4.4). Catalysed by adenylosuccinate synthase: MSMTP_0548.
2) N6-(1,2-Dicarboxyethyl)-AMP => AMP. N6-(1,2-Dicarboxyethyl)-AMP <=> Fumarate + AMP (R01083, EC 4.3.2.2). Catalysed by adenylosuccinate lyase: MSMTP_0423.
3) AMP => ADP. ATP + AMP <=> 2 ADP (R00127, EC 2.7.4.3). Catalysed by adenylate kinase: MSMTP_2457; adenylate kinase: MSMTP_0749.
4) ADP => ATP. ATP + NDP <=> ADP + Nucleoside triphosphate (R00331, EC 2.7.4.6). Catalysed by nucleoside-diphosphate kinase: MSMTP_0995.

[Coenzyme F430 biosynthesis, sirohydrochlorin => coenzyme F430 (module M00836, complete in this genome)]
1) Sirohydrochlorin => Nickel-sirohydrochlorin. Sirohydrochlorin + Nickel(2+) <=> Nickel-sirohydrochlorin + 2 H+ (R11626, EC 4.99.1.11). Catalysed by sirohydrochlorin cobalto/nickelchelatase: MSMTP_0889, MSMTP_0890.
2) Nickel-sirohydrochlorin => Nickel-sirohydrochlorin a,c-diamide. Nickel-sirohydrochlorin + 2 ATP + 2 L-Glutamine + 2 H2O <=> Nickel-sirohydrochlorin a,c-diamide + 2 ADP + 2 L-Glutamate + 2 Orthophosphate (R11627, EC 6.3.5.12). Catalysed by Ni-sirohydrochlorin a,c-diamide synthase: MSMTP_0885.
3) Nickel-sirohydrochlorin a,c-diamide => 15,17(3)-Seco-F430-17(3)-acid. ATP + Nickel-sirohydrochlorin a,c-diamide + 3 Reduced acceptor + H2O <=> ADP + Orthophosphate + 15,17(3)-Seco-F430-17(3)-acid + 3 Acceptor (R11628, EC 6.3.3.7). Catalysed by Ni-sirohydrochlorin a,c-diamide reductive cyclase subunit CfbC: MSMTP_0886; Ni-sirohydrochlorin a,c-diamide reductive cyclase subunit CfbD: MSMTP_0887.
4) 15,17(3)-Seco-F430-17(3)-acid => Coenzyme F430. 15,17(3)-Seco-F430-17(3)-acid + ATP <=> Coenzyme F430 + ADP + Orthophosphate (R11629, EC 6.4.1.9). Catalysed by coenzyme F430 synthetase: MSMTP_0888.

[Heme biosynthesis, archaea, siroheme => heme (module M00847, complete in this genome)]
1) Siroheme => 12,18-Didecarboxysiroheme. Siroheme <=> 12,18-Didecarboxysiroheme + 2 CO2 (R12000, EC 4.1.1.111). Catalysed by siroheme decarboxylase: MSMTP_2888, MSMTP_2889.
2) 12,18-Didecarboxysiroheme <=> Fe-coproporphyrin III (R12001). Catalysed by Fe-coproporphyrin III synthase: MSMTP_2250.
3) Fe-coproporphyrin III => Heme. Fe-coproporphyrin III + 2 S-Adenosyl-L-methionine <=> Heme + 2 CO2 + 2 5'-Deoxyadenosine + 2 L-Methionine (R12002, EC 1.3.98.6). Catalysed by AdoMet-dependent heme synthase: MSMTP_2890.

[Cobalamin biosynthesis, anaerobic, uroporphyrinogen III => sirohydrochlorin => cobyrinate a,c-diamide (module M00924, partly present)]
1) Uroporphyrinogen III => Precorrin 2. 2 S-Adenosyl-L-methionine + Uroporphyrinogen III <=> 2 S-Adenosyl-L-homocysteine + Precorrin 2 (R03194, EC 2.1.1.107). Catalysed by uroporphyrin-III C-methyltransferase: MSMTP_2248.
2) Precorrin 2 => Sirohydrochlorin. Precorrin 2 + NAD+ <=> Sirohydrochlorin + NADH + H+ (R03947, EC 1.3.1.76). Catalysed by precorrin-2 dehydrogenase: MSMTP_2887.
3) Sirohydrochlorin => Cobalt-sirohydrochlorin. Sirohydrochlorin + Cobalt ion <=> Cobalt-sirohydrochlorin + 2 H+ (R05807, EC 4.99.1.3). Catalysed by sirohydrochlorin cobalto/nickelchelatase: MSMTP_0889, MSMTP_0890.
4) Cobalt-sirohydrochlorin => Cobalt-factor III. Cobalt-sirohydrochlorin + S-Adenosyl-L-methionine <=> Cobalt-factor III + S-Adenosyl-L-homocysteine (R05808, EC 2.1.1.151). Catalysed by precorrin-2/cobalt-factor-2 C20-methyltransferase: MSMTP_0337.
5) Cobalt-factor III => Cobalt-precorrin 4. S-Adenosyl-L-methionine + Cobalt-factor III + Reduced acceptor <=> S-Adenosyl-L-homocysteine + Cobalt-precorrin 4 + Acceptor (R11580, EC 2.1.1.272). Catalysed by precorrin-3B C17-methyltransferase / cobalt-factor III methyltransferase: MSMTP_0341.
6) Cobalt-precorrin 4 => Cobalt-precorrin 5A. Cobalt-precorrin 4 + S-Adenosyl-L-methionine <=> Cobalt-precorrin 5A + S-Adenosyl-L-homocysteine (R05810, EC 2.1.1.271). Catalysed by precorrin-4/cobalt-precorrin-4 C11-methyltransferase: MSMTP_0338.
7) Cobalt-precorrin 5A => Cobalt-precorrin 5B. Cobalt-precorrin 5A + H2O <=> Cobalt-precorrin 5B + Acetaldehyde (R07772, EC 3.7.1.12). Catalysed by cobalt-precorrin 5A hydrolase: MSMTP_0339, MSMTP_0340.
8) Cobalt-precorrin 5B => Cobalt-precorrin 6. Cobalt-precorrin 5B + S-Adenosyl-L-methionine <=> Cobalt-precorrin 6 + S-Adenosyl-L-homocysteine (R07773, EC 2.1.1.195). Catalysed by cobalt-precorrin-5B (C1)-methyltransferase: MSMTP_2921.
9) Cobalt-precorrin 6 => Cobalt-dihydro-precorrin 6. Reaction R05812. No gene is listed for this step.
10) Cobalt-dihydro-precorrin 6 => Cobalt-precorrin 7. Cobalt-dihydro-precorrin 6 + S-Adenosyl-L-methionine <=> Cobalt-precorrin 7 + S-Adenosyl-L-homocysteine + CO2 (R07774, EC 2.1.1.196). Catalysed by cobalt-precorrin-6B (C15)-methyltransferase: MSMTP_0336.
11) Cobalt-precorrin 7 => Cobalt-precorrin 8. Cobalt-precorrin 7 + S-Adenosyl-L-methionine <=> Cobalt-precorrin 8 + S-Adenosyl-L-homocysteine (R07775, EC 2.1.1.289). Catalysed by cobalt-precorrin-7 (C5)-methyltransferase: MSMTP_2922.
12) Cobalt-precorrin 8 <=> Cobyrinate (R05814, EC 5.4.99.60). Catalysed by precorrin-8X/cobalt-precorrin-8 methylmutase: MSMTP_0342.
13) Cobyrinate => Cob(II)yrinate a,c diamide. Cobyrinate + 2 L-Glutamine + 2 ATP + 2 H2O <=> Cob(II)yrinate a,c diamide + 2 L-Glutamate + 2 ADP + 2 Orthophosphate (R05815, EC 6.3.5.11). Catalysed by cobyrinic acid a,c-diamide synthase: MSMTP_3161.

[Heme biosynthesis, plants and bacteria, glutamate => heme (module M00121, partly present)]
1) L-Glutamate => L-Glutamyl-tRNA(Glu). tRNA(Glu) + L-Glutamate + ATP <=> L-Glutamyl-tRNA(Glu) + Diphosphate + AMP (R05578, EC 6.1.1.17). Catalysed by glutamyl-tRNA synthetase: MSMTP_2878.
2) L-Glutamyl-tRNA(Glu) => (S)-4-Amino-5-oxopentanoate. L-Glutamyl-tRNA(Glu) + NADPH + H+ <=> (S)-4-Amino-5-oxopentanoate + tRNA(Glu) + NADP+ (R04109, EC 1.2.1.70). Catalysed by glutamyl-tRNA reductase: MSMTP_2886.
3) (S)-4-Amino-5-oxopentanoate => 5-Aminolevulinate. 5-Aminolevulinate <=> (S)-4-Amino-5-oxopentanoate (R02272, EC 5.4.3.8). Catalysed by glutamate-1-semialdehyde 2,1-aminomutase: MSMTP_2884.
4) 5-Aminolevulinate => Porphobilinogen. 2 5-Aminolevulinate <=> Porphobilinogen + 2 H2O (R00036, EC 4.2.1.24). Catalysed by porphobilinogen synthase: MSMTP_2885.
5) Porphobilinogen => Hydroxymethylbilane. 4 Porphobilinogen + H2O <=> Hydroxymethylbilane + 4 Ammonia (R00084, EC 2.5.1.61). Catalysed by hydroxymethylbilane synthase: MSMTP_2883.
6) Hydroxymethylbilane => Uroporphyrinogen III. Hydroxymethylbilane <=> Uroporphyrinogen III + H2O (R03165, EC 4.2.1.75). Catalysed by uroporphyrinogen-III synthase: MSMTP_2249.
7) Uroporphyrinogen III => Coproporphyrinogen III. Uroporphyrinogen III <=> Coproporphyrinogen III + 4 CO2 (R03197, EC 4.1.1.37). Catalysed by uroporphyrinogen decarboxylase: MSMTP_1908, MSMTP_1910, MSMTP_3050.
8) Coproporphyrinogen III => Protoporphyrinogen IX. Reaction R03220 or R06895. No gene is listed for this step.
9) Protoporphyrinogen IX => Protoporphyrin. Reaction R03222 or R09489 or R12605. No gene is listed for this step.
10) Protoporphyrin => Heme. Reaction R00310. No gene is listed for this step.

[Cobalamin biosynthesis, aerobic, uroporphyrinogen III => precorrin 2 => cobyrinate a,c-diamide (module M00925, partly present)]
1) Uroporphyrinogen III => Precorrin 2. Reaction R03194 (MSMTP_2248), as in step 1 of module M00924.
2) Precorrin 2 => Precorrin 3A. S-Adenosyl-L-methionine + Precorrin 2 <=> S-Adenosyl-L-homocysteine + Precorrin 3A + H+ (R03948, EC 2.1.1.130). Catalysed by precorrin-2/cobalt-factor-2 C20-methyltransferase: MSMTP_0337.
3) Precorrin 3A => Precorrin 3B. Reaction R05217. No gene is listed for this step.
4) Precorrin 3B => Precorrin 4. S-Adenosyl-L-methionine + Precorrin 3B <=> S-Adenosyl-L-homocysteine + Precorrin 4 (R05180, EC 2.1.1.131). Catalysed by precorrin-3B C17-methyltransferase / cobalt-factor III methyltransferase: MSMTP_0341.
5) Precorrin 4 => Precorrin 5. S-Adenosyl-L-methionine + Precorrin 4 <=> S-Adenosyl-L-homocysteine + Precorrin 5 (R05181, EC 2.1.1.133). Catalysed by precorrin-4/cobalt-precorrin-4 C11-methyltransferase: MSMTP_0338.
6) Precorrin 5 => Precorrin 6X. Reaction R05219. No gene is listed for this step.
7) Precorrin 6X => Precorrin 6Y. Reaction R05150. No gene is listed for this step.
8) Precorrin 6Y => Precorrin 8X. Reaction R05149. No gene is listed for this step.
9) Precorrin 8X <=> Hydrogenobyrinate (R05177, EC 5.4.99.61). Catalysed by precorrin-8X/cobalt-precorrin-8 methylmutase: MSMTP_0342.
10) Hydrogenobyrinate => Hydrogenobyrinate a,c diamide. Hydrogenobyrinate + 2 L-Glutamine + 2 ATP + 2 H2O <=> Hydrogenobyrinate a,c diamide + 2 Orthophosphate + 2 L-Glutamate + 2 ADP (R05224, EC 6.3.5.9). Catalysed by cobyrinic acid a,c-diamide synthase: MSMTP_3161.
11) Hydrogenobyrinate a,c diamide => Cob(II)yrinate a,c diamide. Hydrogenobyrinate a,c diamide + Cobalt ion + ATP + H2O <=> Cob(II)yrinate a,c diamide + Orthophosphate + ADP + H+ (R05227, EC 6.6.1.2). Catalysed by cobaltochelatase CobN: MSMTP_0711, MSMTP_2964, MSMTP_2965, MSMTP_2967, MSMTP_2969.

[Coenzyme A biosynthesis, archaea, 2-oxoisovalerate => 4-phosphopantoate => CoA (module M00914, partly present)]
1) 3-Methyl-2-oxobutanoic acid => 2-Dehydropantoate. Reaction R01226. No gene is listed for this step.
2) 2-Dehydropantoate => (R)-Pantoate. (R)-Pantoate + NADP+ <=> 2-Dehydropantoate + NADPH + H+ (R02472, EC 1.1.1.169). Catalysed by 2-dehydropantoate 2-reductase: MSMTP_1126.
3) (R)-Pantoate => (R)-4-Phosphopantoate. ATP + (R)-Pantoate <=> ADP + (R)-4-Phosphopantoate (R09378, EC 2.7.1.169). Catalysed by pantoate kinase: MSMTP_0819.
4) (R)-4-Phosphopantoate => D-4'-Phosphopantothenate. ATP + (R)-4-Phosphopantoate + beta-Alanine <=> AMP + Diphosphate + D-4'-Phosphopantothenate (R09379, EC 6.3.2.36). Catalysed by 4-phosphopantoate---beta-alanine ligase: MSMTP_0821.
5) D-4'-Phosphopantothenate => (R)-4'-Phosphopantothenoyl-L-cysteine. CTP + D-4'-Phosphopantothenate + L-Cysteine <=> CMP + Diphosphate + (R)-4'-Phosphopantothenoyl-L-cysteine (R04231, EC 6.3.2.5). Catalysed by phosphopantothenoylcysteine decarboxylase / phosphopantothenate---cysteine ligase: MSMTP_0818.
6) (R)-4'-Phosphopantothenoyl-L-cysteine => Pantetheine 4'-phosphate. (R)-4'-Phosphopantothenoyl-L-cysteine <=> Pantetheine 4'-phosphate + CO2 (R03269, EC 4.1.1.36). Catalysed by phosphopantothenoylcysteine decarboxylase / phosphopantothenate---cysteine ligase: MSMTP_0818.
7) Pantetheine 4'-phosphate => Dephospho-CoA. ATP + Pantetheine 4'-phosphate <=> Diphosphate + Dephospho-CoA (R03035, EC 2.7.7.3). Catalysed by pantetheine-phosphate adenylyltransferase: MSMTP_2372.
8) Dephospho-CoA => CoA. GTP + Dephospho-CoA <=> GDP + CoA (R12608, EC 2.7.1.237). Catalysed by GTP-dependent dephospho-CoA kinase: MSMTP_0914.

[NAD biosynthesis, aspartate => quinolinate => NAD (module M00115, partly present)]
1) L-Aspartate => Iminoaspartate. L-Aspartate + NAD+ <=> Iminoaspartate + NADH + H+ (R07410, EC 1.4.1.21). Catalysed by aspartate dehydrogenase: MSMTP_2527. Alternatively: L-Aspartate + NADP+ <=> Iminoaspartate + NADPH + H+ (R07407, EC 1.4.1.21). Catalysed by aspartate dehydrogenase: MSMTP_2527.
2) Iminoaspartate => Quinolinate. Quinolinate + 2 H2O + Orthophosphate <=> Iminoaspartate + Glycerone phosphate (R04292, EC 2.5.1.72). Catalysed by quinolinate synthase: MSMTP_2526.
3) Quinolinate => Nicotinate D-ribonucleotide. Nicotinate D-ribonucleotide + Diphosphate + CO2 <=> Quinolinate + 5-Phospho-alpha-D-ribose 1-diphosphate (R03348, EC 2.4.2.19). Catalysed by nicotinate-nucleotide pyrophosphorylase (carboxylating): MSMTP_2528, MSMTP_2991.
4) Nicotinate D-ribonucleotide => Deamino-NAD+. Reaction R03005. No gene is listed for this step.
5) Deamino-NAD+ => NAD+. ATP + Deamino-NAD+ + Ammonia <=> AMP + Diphosphate + NAD+ (R00189, EC 6.3.1.5). Catalysed by NAD+ synthase: MSMTP_0762, MSMTP_2366.

[Cobalamin biosynthesis, cobyrinate a,c-diamide => cobalamin (module M00122, partly present)]
1) Cob(II)yrinate a,c diamide => Adenosyl cobyrinate a,c diamide. 2 ATP + 2 Cob(II)yrinate a,c diamide + [Reduced NADPH---hemoprotein reductase] <=> 2 Triphosphate + 2 Adenosyl cobyrinate a,c diamide + [Oxidized NADPH---hemoprotein reductase] (R12184, EC 2.5.1.17). Catalysed by cob(I)alamin adenosyltransferase: MSMTP_1656.
2) Adenosyl cobyrinate a,c diamide => Adenosyl cobyrinate hexaamide. Adenosyl cobyrinate a,c diamide + 4 L-Glutamine + 4 ATP + 4 H2O <=> Adenosyl cobyrinate hexaamide + 4 L-Glutamate + 4 Orthophosphate + 4 ADP (R05225, EC 6.3.5.10). Catalysed by adenosylcobyric acid synthase: MSMTP_1225.
3) Adenosyl cobyrinate hexaamide => Adenosyl cobinamide. ATP + Adenosyl cobyrinate hexaamide + (R)-1-Aminopropan-2-ol <=> ADP + Orthophosphate + Adenosyl cobinamide (R07302, EC 6.3.1.10). Catalysed by adenosylcobinamide-phosphate synthase: MSMTP_2541.
4) Adenosyl cobinamide => Adenosyl cobinamide phosphate. Reaction R05221 or R06558. No gene is listed for this step.
- Alternative to steps 3-4: Adenosyl cobyrinate hexaamide => Adenosyl cobinamide phosphate. Adenosyl cobyrinate hexaamide + D-1-Aminopropan-2-ol O-phosphate + ATP <=> Adenosyl cobinamide phosphate + ADP + Orthophosphate (R06529, EC 6.3.1.10). Catalysed by adenosylcobinamide-phosphate synthase: MSMTP_2541.
5) Adenosyl cobinamide phosphate => Adenosine-GDP-cobinamide. Reaction R05222. No gene is listed for this step.
6) New starting compound: Dimethylbenzimidazole => N1-(5-Phospho-alpha-D-ribosyl)-5,6-dimethylbenzimidazole. Reaction R04148. No gene is listed for this step.
7) N1-(5-Phospho-alpha-D-ribosyl)-5,6-dimethylbenzimidazole => alpha-Ribazole. Reaction R04594. No gene is listed for this step.
8) Adenosine-GDP-cobinamide + alpha-Ribazole => Cobamide coenzyme. Cobamide coenzyme + GMP <=> Adenosine-GDP-cobinamide + alpha-Ribazole (R05223, EC 2.7.8.26). Catalysed by adenosylcobinamide-GDP ribazoletransferase: MSMTP_2543.

[Riboflavin biosynthesis, fungi, GTP => riboflavin/FMN/FAD (module M00911, partly present)]
1) GTP => 2,5-Diamino-6-(5-phospho-D-ribosylamino)pyrimidin-4(3H)-one. Reaction R00425. No gene is listed for this step.
2) 2,5-Diamino-6-(5-phospho-D-ribosylamino)pyrimidin-4(3H)-one => 2,5-Diamino-6-(5-phospho-D-ribitylamino)pyrimidin-4(3H)-one. 2,5-Diamino-6-(5-phospho-D-ribosylamino)pyrimidin-4(3H)-one + NADH + H+ <=> 2,5-Diamino-6-(5-phospho-D-ribitylamino)pyrimidin-4(3H)-one + NAD+ (R09375, EC 1.1.1.302). Catalysed by 2,5-diamino-6-(ribosylamino)-4(3H)-pyrimidinone 5'-phosphate reductase: MSMTP_0280, MSMTP_0527. Alternatively: 2,5-Diamino-6-(5-phospho-D-ribosylamino)pyrimidin-4(3H)-one + NADPH + H+ <=> 2,5-Diamino-6-(5-phospho-D-ribitylamino)pyrimidin-4(3H)-one + NADP+ (R09376, EC 1.1.1.302). Catalysed by 2,5-diamino-6-(ribosylamino)-4(3H)-pyrimidinone 5'-phosphate reductase: MSMTP_0280, MSMTP_0527.
3) 2,5-Diamino-6-(5-phospho-D-ribitylamino)pyrimidin-4(3H)-one => 5-Amino-6-(5'-phospho-D-ribitylamino)uracil. Reaction R09377. No gene is listed for this step.
4) 5-Amino-6-(5'-phospho-D-ribitylamino)uracil => 5-Amino-6-(1-D-ribitylamino)uracil. Reaction R07280. No gene is listed for this step.
5) New starting compound: D-Ribulose 5-phosphate => L-3,4-Dihydroxybutan-2-one 4-phosphate. D-Ribulose 5-phosphate <=> L-3,4-Dihydroxybutan-2-one 4-phosphate + Formate (R07281, EC 4.1.99.12). Catalysed by 3,4-dihydroxy 2-butanone 4-phosphate synthase: MSMTP_2893.
6) 5-Amino-6-(1-D-ribitylamino)uracil + L-3,4-Dihydroxybutan-2-one 4-phosphate => 6,7-Dimethyl-8-(D-ribityl)lumazine. 5-Amino-6-(1-D-ribitylamino)uracil + L-3,4-Dihydroxybutan-2-one 4-phosphate <=> 6,7-Dimethyl-8-(D-ribityl)lumazine + 2 H2O + Orthophosphate (R04457, EC 2.5.1.78). Catalysed by 6,7-dimethyl-8-ribityllumazine synthase: MSMTP_1089.
7) 6,7-Dimethyl-8-(D-ribityl)lumazine => Riboflavin. 2 6,7-Dimethyl-8-(D-ribityl)lumazine <=> Riboflavin + 5-Amino-6-(1-D-ribitylamino)uracil (R00066, EC 2.5.1.9). Catalysed by riboflavin synthase: MSMTP_1088.
8) Riboflavin => FMN. Reaction R00549. No gene is listed for this step.
9) FMN => FAD. Reaction R00161. No gene is listed for this step.

[C1-unit interconversion, prokaryotes (module M00140, partly present)]
1) Tetrahydrofolate => 5,10-Methylenetetrahydrofolate. 5,10-Methylenetetrahydrofolate + Glycine + H2O <=> Tetrahydrofolate + L-Serine (R00945, EC 2.1.2.1). Catalysed by glycine hydroxymethyltransferase: MSMTP_2360.
2) 5,10-Methylenetetrahydrofolate <=> 5,10-Methenyltetrahydrofolate. 5,10-Methylenetetrahydrofolate + NADP+ <=> 5,10-Methenyltetrahydrofolate + NADPH (R01220, EC 1.5.1.5). Catalysed by methylenetetrahydrofolate dehydrogenase (NADP+) / methenyltetrahydrofolate cyclohydrolase: MSMTP_2359.
3) 5,10-Methenyltetrahydrofolate <=> 10-Formyltetrahydrofolate. 5,10-Methenyltetrahydrofolate + H2O <=> 10-Formyltetrahydrofolate + H+ (R01655, EC 3.5.4.9). Catalysed by methylenetetrahydrofolate dehydrogenase (NADP+) / methenyltetrahydrofolate cyclohydrolase: MSMTP_2359.
4) 10-Formyltetrahydrofolate => Tetrahydrofolate. Reaction R00943. No gene is listed for this step.

[Further reactions]
- 3-Ketoglutaryl-[acp] methyl ester => 3-Hydroxyglutaryl-[acp] methyl ester. 3-Ketoglutaryl-[acp] methyl ester + NADPH + H+ <=> 3-Hydroxyglutaryl-[acp] methyl ester + NADP+ (R10116, EC 1.1.1.100). Catalysed by 3-oxoacyl-[acyl-carrier protein] reductase: MSMTP_0763, MSMTP_1736, MSMTP_1737.
- 3-Ketopimeloyl-[acp] methyl ester => 3-Hydroxypimeloyl-[acp] methyl ester. 3-Ketopimeloyl-[acp] methyl ester + NADPH + H+ <=> 3-Hydroxypimeloyl-[acp] methyl ester + NADP+ (R10120, EC 1.1.1.100). Catalysed by 3-oxoacyl-[acyl-carrier protein] reductase: MSMTP_0763, MSMTP_1736, MSMTP_1737.
- Adenylyl-[sulfur-carrier protein] => Thiocarboxy-[sulfur-carrier protein]. [Enzyme]-S-sulfanylcysteine + Adenylyl-[sulfur-carrier protein] + Reduced acceptor <=> AMP + Thiocarboxy-[sulfur-carrier protein] + [Enzyme]-cysteine + Acceptor (R07461, EC 2.8.1.4). Catalysed by tRNA uracil 4-sulfurtransferase: MSMTP_0774.
- 4-Hydroxy-3-polyprenylbenzoate => 2-Polyprenylphenol. 2-Polyprenylphenol + CO2 <=> 4-Hydroxy-3-polyprenylbenzoate (R04985, EC 4.1.1.98). Catalysed by flavin prenyltransferase: MSMTP_2715.
- D-Mannose 1-phosphate => GDP-mannose. GTP + D-Mannose 1-phosphate <=> Diphosphate + GDP-mannose (R00885, EC 2.7.7.13). Catalysed by mannose-1-phosphate guanylyltransferase: MSMTP_2299.
- 6-(Hydroxymethyl)-7,8-dihydropterin => Dihydropteroate. 6-(Hydroxymethyl)-7,8-dihydropterin + 4-Aminobenzoate <=> Dihydropteroate + H2O (R03066, EC 2.5.1.15). Catalysed by dihydropteroate synthase: MSMTP_2358.
- 6-Hydroxymethyl-7,8-dihydropterin diphosphate => Dihydropteroate. 6-Hydroxymethyl-7,8-dihydropterin diphosphate + 4-Aminobenzoate <=> Diphosphate + Dihydropteroate (R03067, EC 2.5.1.15). Catalysed by dihydropteroate synthase: MSMTP_2358.
- D-Glucose 1-phosphate => UDP-glucose. UTP + D-Glucose 1-phosphate <=> Diphosphate + UDP-glucose (R00289, EC 2.7.7.9). Catalysed by UTP--glucose-1-phosphate uridylyltransferase: MSMTP_0211.
- UDP-glucose => UDP-glucuronate. UDP-glucose + H2O + 2 NAD+ <=> UDP-glucuronate + 2 NADH + 2 H+ (R00286, EC 1.1.1.22). Catalysed by UDPglucose 6-dehydrogenase: MSMTP_0212.
- L-Valine <=> 3-Methyl-2-oxobutanoic acid. L-Valine + 2-Oxoglutarate <=> 3-Methyl-2-oxobutanoic acid + L-Glutamate (R01214, EC 2.6.1.42). Catalysed by branched-chain amino acid aminotransferase: MSMTP_0288.
- L-Aspartate => beta-Alanine. L-Aspartate <=> beta-Alanine + CO2 (R00489, EC 4.1.1.11). Catalysed by tyrosine decarboxylase / aspartate 1-decarboxylase: MSMTP_3249.
- D-Ribose 5-phosphate + D-Glyceraldehyde 3-phosphate + L-Glutamine => Pyridoxal phosphate. D-Ribose 5-phosphate + D-Glyceraldehyde 3-phosphate + L-Glutamine <=> Pyridoxal phosphate + L-Glutamate + 3 H2O + Orthophosphate (R10089, EC 4.3.3.6). Catalysed by pyridoxal 5'-phosphate synthase pdxS subunit: MSMTP_1005; pyridoxal 5'-phosphate synthase pdxT subunit: MSMTP_1004.
- Phylloquinone => Phylloquinol. Phylloquinone + NADH + H+ <=> Phylloquinol + NAD+ (R03816, EC 1.6.5.2). Catalysed by NAD(P)H dehydrogenase (quinone): MSMTP_2987; NAD(P)H dehydrogenase (quinone): MSMTP_0849.
- 7,8-Dihydroneopterin 3'-triphosphate => 6-Pyruvoyltetrahydropterin. 7,8-Dihydroneopterin 3'-triphosphate <=> 6-Pyruvoyltetrahydropterin + Triphosphate (R04286, EC 4.2.3.12). Catalysed by 6-pyruvoyltetrahydropterin/6-carboxytetrahydropterin synthase: MSMTP_0604.
- 4-Methyl-5-(2-phosphooxyethyl)thiazole + 4-Amino-5-hydroxymethyl-2-methylpyrimidine diphosphate => Thiamin monophosphate. 4-Amino-5-hydroxymethyl-2-methylpyrimidine diphosphate + 4-Methyl-5-(2-phosphooxyethyl)thiazole <=> Diphosphate + Thiamin monophosphate (R03223, EC 2.5.1.3). Catalysed by thiamine-phosphate pyrophosphorylase: MSMTP_0612; hydroxymethylpyrimidine kinase / phosphomethylpyrimidine kinase / thiamine-phosphate diphosphorylase: MSMTP_2342.
- Menaquinone => Menaquinol. Menaquinone + H+ + NADH <=> Menaquinol + NAD+ (R02964, EC 1.6.5.2). Catalysed by NAD(P)H dehydrogenase (quinone): MSMTP_2987; NAD(P)H dehydrogenase (quinone): MSMTP_0849.
- NAD+ => NADP+. ATP + NAD+ <=> ADP + NADP+ (R00104, EC 2.7.1.23). Catalysed by NAD+ kinase: MSMTP_1362.
- 6-Hydroxymethyl-7,8-dihydropterin diphosphate => N-[(7,8-Dihydropterin-6-yl)methyl]-4-(beta-D-ribofuranosyl)aniline 5'-phosphate. 6-Hydroxymethyl-7,8-dihydropterin diphosphate + 4-(beta-D-Ribofuranosyl)aniline 5'-phosphate <=> N-[(7,8-Dihydropterin-6-yl)methyl]-4-(beta-D-ribofuranosyl)aniline 5'-phosphate + Diphosphate (R10339, EC 2.5.1.105). Catalysed by 7,8-dihydropterin-6-yl-methyl-4-(beta-D-ribofuranosyl)aminobenzene 5'-phosphate synthase: MSMTP_0247, MSMTP_1392, MSMTP_1640.
- 4-Amino-5-hydroxymethyl-2-methylpyrimidine => 4-Amino-2-methyl-5-(phosphooxymethyl)pyrimidine. ATP + 4-Amino-5-hydroxymethyl-2-methylpyrimidine <=> ADP + 4-Amino-2-methyl-5-(phosphooxymethyl)pyrimidine (R03471, EC 2.7.1.49). Catalysed by hydroxymethylpyrimidine kinase / phosphomethylpyrimidine kinase / thiamine-phosphate diphosphorylase: MSMTP_2342.
- 5-(2-Hydroxyethyl)-4-methylthiazole => 4-Methyl-5-(2-phosphooxyethyl)thiazole. ATP + 5-(2-Hydroxyethyl)-4-methylthiazole <=> ADP + 4-Methyl-5-(2-phosphooxyethyl)thiazole (R04448, EC 2.7.1.50). Catalysed by hydroxyethylthiazole kinase: MSMTP_0613.
- L-Methionine => S-Adenosyl-L-methionine. Orthophosphate + Diphosphate + S-Adenosyl-L-methionine <=> ATP + L-Methionine + H2O (R00177, EC 2.5.1.6). Catalysed by S-adenosylmethionine synthetase: MSMTP_2524, MSMTP_3071.
- Nicotinate => Nicotinate D-ribonucleotide. Nicotinate D-ribonucleotide + Diphosphate + ADP + Orthophosphate <=> Nicotinate + 5-Phospho-alpha-D-ribose 1-diphosphate + ATP + H2O + H+ (R01724, EC 6.3.4.21). Catalysed by nicotinate phosphoribosyltransferase: MSMTP_1780.
- Cob(I)alamin => Cobamide coenzyme. ATP + Cob(I)alamin <=> Triphosphate + Cobamide coenzyme (R01492, EC 2.5.1.17). Catalysed by cob(I)alamin adenosyltransferase: MSMTP_1656.
- 5,6,7,8-Tetrahydromethanopterin => Tetrahydrosarcinapterin. ATP + 5,6,7,8-Tetrahydromethanopterin + L-Glutamate <=> ADP + Orthophosphate + Tetrahydrosarcinapterin (R09594, EC 6.3.2.33). Catalysed by tetrahydromethanopterin:alpha-L-glutamate ligase: MSMTP_1203.
- L-Cysteine => [Enzyme]-S-sulfanylcysteine. [Enzyme]-cysteine + L-Cysteine <=> [Enzyme]-S-sulfanylcysteine + L-Alanine (R07460, EC 2.8.1.7). Catalysed by cysteine desulfurase: MSMTP_1206, MSMTP_2635.
- 7,8-Dihydromethanopterin => 5,6,7,8-Tetrahydromethanopterin. 5,6,7,8-Tetrahydromethanopterin + Acceptor <=> 7,8-Dihydromethanopterin + Reduced acceptor (R10802, EC 1.5.99.15). Catalysed by dihydromethanopterin reductase (acceptor): MSMTP_2728.

[Modules complete in this genome]
- Adenine ribonucleotide biosynthesis, IMP => ADP,ATP (M00049)
- De novo pyrimidine biosynthesis, glutamine (+ PRPP) => UMP (M00051)
- Pyrimidine ribonucleotide biosynthesis, UMP => UDP/UTP,CDP/CTP (M00052)
- F420 biosynthesis, archaea (M00378)
- 2-Oxocarboxylic acid chain extension, 2-oxoglutarate => 2-oxoadipate => 2-oxopimelate => 2-oxosuberate (M00608)
- Heme biosynthesis, archaea, siroheme => heme (M00847)
- Coenzyme F430 biosynthesis, sirohydrochlorin => coenzyme F430 (M00836)
- Molybdenum cofactor biosynthesis, GTP => molybdenum cofactor (M00880)
- Pyridoxal phosphate biosynthesis, R5P + glyceraldehyde-3P + glutamine => pyridoxal-P (M00916)
- Methanofuran biosynthesis (M00935)
- Thiamine biosynthesis, archaea, AIR (+ NAD+) => TMP/TPP (M00896)
